Pathway: Metabolic pathways - Stutzerimonas stutzeri DSM 4166 (part 1 of 9)
KEGG pathway psr01100
Organism: Stutzerimonas stutzeri DSM 4166 (Prokaryotes > Bacteria > other Gammaproteobacteria > Stutzerimonas)
The steps and any description are KEGG's general ones. This genome's genes are matched to them by orthology.
Class: Pathway map

Fatty acid biosynthesis, elongation (module M00083, complete in this genome)
(1) Acetyl-[acyl-carrier protein] + Malonyl-[acyl-carrier protein] <=> Acetoacetyl-[acp]. Acetyl-[acyl-carrier protein] + Malonyl-[acyl-carrier protein] <=> Acetoacetyl-[acp] + CO2 + Acyl-carrier protein (R04355, EC 2.3.1.179, 2.3.1.41). Catalysed by 3-oxoacyl-[acyl-carrier-protein] synthase I: fabB (PSTAA_1918); 3-oxoacyl-[acyl-carrier-protein] synthase II: fabF (PSTAA_2741).
(2) Acetoacetyl-[acp] <=> (3R)-3-Hydroxybutanoyl-[acyl-carrier protein]. (3R)-3-Hydroxybutanoyl-[acyl-carrier protein] + NADP+ <=> Acetoacetyl-[acp] + NADPH + H+ (R04533, EC 1.1.1.100). Catalysed by 3-oxoacyl-[acyl-carrier protein] reductase: PSTAA_2030, fabG-1 (PSTAA_2743), fabG-2 (PSTAA_3314).
(3) (3R)-3-Hydroxybutanoyl-[acyl-carrier protein] <=> But-2-enoyl-[acyl-carrier protein]. (3R)-3-Hydroxybutanoyl-[acyl-carrier protein] <=> But-2-enoyl-[acyl-carrier protein] + H2O (R04428, EC 4.2.1.59). Catalysed by 3-hydroxyacyl-[acyl-carrier protein] dehydratase / trans-2-decenoyl-[acyl-carrier protein] isomerase: fabA (PSTAA_1919); 3-hydroxyacyl-[acyl-carrier-protein] dehydratase: fabZ (PSTAA_1571).
(4) But-2-enoyl-[acyl-carrier protein] <=> Butyryl-[acp]. Butyryl-[acp] + NAD+ <=> But-2-enoyl-[acyl-carrier protein] + NADH + H+ (R04429, EC 1.3.1.9). Catalysed by enoyl-[acyl-carrier protein] reductase I: PSTAA_2289. Alternatively: Butyryl-[acp] + NADP+ <=> But-2-enoyl-[acyl-carrier protein] + NADPH + H+ (R04430, EC 1.3.1.10). Catalysed by enoyl-[acyl-carrier protein] reductase I: PSTAA_2289.
(5) Butyryl-[acp] + Malonyl-[acyl-carrier protein] <=> 3-Oxohexanoyl-[acp]. Butyryl-[acp] + Malonyl-[acyl-carrier protein] <=> 3-Oxohexanoyl-[acp] + CO2 + Acyl-carrier protein (R04952, EC 2.3.1.179, 2.3.1.41). Catalysed by 3-oxoacyl-[acyl-carrier-protein] synthase I: fabB; 3-oxoacyl-[acyl-carrier-protein] synthase II: fabF.
(6) 3-Oxohexanoyl-[acp] <=> (3R)-3-Hydroxyhexanoyl-[acyl-carrier protein]. (3R)-3-Hydroxyhexanoyl-[acyl-carrier protein] + NADP+ <=> 3-Oxohexanoyl-[acp] + NADPH + H+ (R04953, EC 1.1.1.100). Catalysed by 3-oxoacyl-[acyl-carrier protein] reductase: PSTAA_2030, fabG-1, fabG-2.
(7) (3R)-3-Hydroxyhexanoyl-[acyl-carrier protein] <=> trans-Hex-2-enoyl-[acp]. (3R)-3-Hydroxyhexanoyl-[acyl-carrier protein] <=> trans-Hex-2-enoyl-[acp] + H2O (R04954, EC 4.2.1.59). Catalysed by 3-hydroxyacyl-[acyl-carrier protein] dehydratase / trans-2-decenoyl-[acyl-carrier protein] isomerase: fabA; 3-hydroxyacyl-[acyl-carrier-protein] dehydratase: fabZ.
(8) trans-Hex-2-enoyl-[acp] <=> Hexanoyl-[acp]. Hexanoyl-[acp] + NAD+ <=> trans-Hex-2-enoyl-[acp] + NADH + H+ (R04955, EC 1.3.1.9). Catalysed by enoyl-[acyl-carrier protein] reductase I: PSTAA_2289. Alternatively: Hexanoyl-[acp] + NADP+ <=> trans-Hex-2-enoyl-[acp] + NADPH + H+ (R04956, EC 1.3.1.10). Catalysed by enoyl-[acyl-carrier protein] reductase I: PSTAA_2289.
(9) Hexanoyl-[acp] + Malonyl-[acyl-carrier protein] <=> 3-Oxooctanoyl-[acp]. Hexanoyl-[acp] + Malonyl-[acyl-carrier protein] <=> 3-Oxooctanoyl-[acp] + CO2 + Acyl-carrier protein (R04957, EC 2.3.1.179, 2.3.1.41). Catalysed by 3-oxoacyl-[acyl-carrier-protein] synthase I: fabB; 3-oxoacyl-[acyl-carrier-protein] synthase II: fabF.
(10) 3-Oxooctanoyl-[acp] <=> (3R)-3-Hydroxyoctanoyl-[acyl-carrier protein]. (3R)-3-Hydroxyoctanoyl-[acyl-carrier protein] + NADP+ <=> 3-Oxooctanoyl-[acp] + NADPH + H+ (R04536, EC 1.1.1.100). Catalysed by 3-oxoacyl-[acyl-carrier protein] reductase: PSTAA_2030, fabG-1, fabG-2.
(11) (3R)-3-Hydroxyoctanoyl-[acyl-carrier protein] <=> trans-Oct-2-enoyl-[acp]. (3R)-3-Hydroxyoctanoyl-[acyl-carrier protein] <=> trans-Oct-2-enoyl-[acp] + H2O (R04537, EC 4.2.1.59). Catalysed by 3-hydroxyacyl-[acyl-carrier protein] dehydratase / trans-2-decenoyl-[acyl-carrier protein] isomerase: fabA; 3-hydroxyacyl-[acyl-carrier-protein] dehydratase: fabZ.
(12) trans-Oct-2-enoyl-[acp] <=> Octanoyl-[acp]. Octanoyl-[acp] + NAD+ <=> trans-Oct-2-enoyl-[acp] + NADH + H+ (R04958, EC 1.3.1.9). Catalysed by enoyl-[acyl-carrier protein] reductase I: PSTAA_2289. Alternatively: Octanoyl-[acp] + NADP+ <=> trans-Oct-2-enoyl-[acp] + NADPH + H+ (R04959, EC 1.3.1.10). Catalysed by enoyl-[acyl-carrier protein] reductase I: PSTAA_2289.
(13) Octanoyl-[acp] + Malonyl-[acyl-carrier protein] <=> 3-Oxodecanoyl-[acp]. Octanoyl-[acp] + Malonyl-[acyl-carrier protein] <=> 3-Oxodecanoyl-[acp] + CO2 + Acyl-carrier protein (R04960, EC 2.3.1.179, 2.3.1.41). Catalysed by 3-oxoacyl-[acyl-carrier-protein] synthase I: fabB; 3-oxoacyl-[acyl-carrier-protein] synthase II: fabF.
(14) 3-Oxodecanoyl-[acp] <=> (3R)-3-Hydroxydecanoyl-[acyl-carrier protein]. (3R)-3-Hydroxydecanoyl-[acyl-carrier protein] + NADP+ <=> 3-Oxodecanoyl-[acp] + NADPH (R04534, EC 1.1.1.100). Catalysed by 3-oxoacyl-[acyl-carrier protein] reductase: PSTAA_2030, fabG-1, fabG-2.
(15) (3R)-3-Hydroxydecanoyl-[acyl-carrier protein] <=> trans-Dec-2-enoyl-[acp]. (3R)-3-Hydroxydecanoyl-[acyl-carrier protein] <=> trans-Dec-2-enoyl-[acp] + H2O (R04535, EC 4.2.1.59). Catalysed by 3-hydroxyacyl-[acyl-carrier protein] dehydratase / trans-2-decenoyl-[acyl-carrier protein] isomerase: fabA; 3-hydroxyacyl-[acyl-carrier-protein] dehydratase: fabZ.
(16) trans-Dec-2-enoyl-[acp] <=> Decanoyl-[acp]. Decanoyl-[acp] + NAD+ <=> trans-Dec-2-enoyl-[acp] + NADH + H+ (R04961, EC 1.3.1.9). Catalysed by enoyl-[acyl-carrier protein] reductase I: PSTAA_2289. Alternatively: Decanoyl-[acp] + NADP+ <=> trans-Dec-2-enoyl-[acp] + NADPH + H+ (R04962, EC 1.3.1.10). Catalysed by enoyl-[acyl-carrier protein] reductase I: PSTAA_2289.
(17) Decanoyl-[acp] + Malonyl-[acyl-carrier protein] <=> 3-Oxododecanoyl-[acp]. Decanoyl-[acp] + Malonyl-[acyl-carrier protein] <=> 3-Oxododecanoyl-[acp] + CO2 + Acyl-carrier protein (R04963, EC 2.3.1.179, 2.3.1.41). Catalysed by 3-oxoacyl-[acyl-carrier-protein] synthase I: fabB; 3-oxoacyl-[acyl-carrier-protein] synthase II: fabF.
(18) 3-Oxododecanoyl-[acp] <=> (3R)-3-Hydroxydodecanoyl-[acyl-carrier protein]. (3R)-3-Hydroxydodecanoyl-[acyl-carrier protein] + NADP+ <=> 3-Oxododecanoyl-[acp] + NADPH + H+ (R04964, EC 1.1.1.100). Catalysed by 3-oxoacyl-[acyl-carrier protein] reductase: PSTAA_2030, fabG-1, fabG-2.
(19) (3R)-3-Hydroxydodecanoyl-[acyl-carrier protein] <=> trans-Dodec-2-enoyl-[acp]. (3R)-3-Hydroxydodecanoyl-[acyl-carrier protein] <=> trans-Dodec-2-enoyl-[acp] + H2O (R04965, EC 4.2.1.59). Catalysed by 3-hydroxyacyl-[acyl-carrier protein] dehydratase / trans-2-decenoyl-[acyl-carrier protein] isomerase: fabA; 3-hydroxyacyl-[acyl-carrier-protein] dehydratase: fabZ.
(20) trans-Dodec-2-enoyl-[acp] <=> Dodecanoyl-[acyl-carrier protein]. Dodecanoyl-[acyl-carrier protein] + NAD+ <=> trans-Dodec-2-enoyl-[acp] + NADH + H+ (R04724, EC 1.3.1.9). Catalysed by enoyl-[acyl-carrier protein] reductase I: PSTAA_2289. Alternatively: Dodecanoyl-[acyl-carrier protein] + NADP+ <=> trans-Dodec-2-enoyl-[acp] + NADPH + H+ (R04725, EC 1.3.1.10). Catalysed by enoyl-[acyl-carrier protein] reductase I: PSTAA_2289.
(21) Dodecanoyl-[acyl-carrier protein] + Malonyl-[acyl-carrier protein] <=> 3-Oxotetradecanoyl-[acp]. Dodecanoyl-[acyl-carrier protein] + Malonyl-[acyl-carrier protein] <=> 3-Oxotetradecanoyl-[acp] + CO2 + Acyl-carrier protein (R04726, EC 2.3.1.179, 2.3.1.41). Catalysed by 3-oxoacyl-[acyl-carrier-protein] synthase I: fabB; 3-oxoacyl-[acyl-carrier-protein] synthase II: fabF.
(22) 3-Oxotetradecanoyl-[acp] <=> (3R)-3-Hydroxytetradecanoyl-[acyl-carrier protein]. (3R)-3-Hydroxytetradecanoyl-[acyl-carrier protein] + NADP+ <=> 3-Oxotetradecanoyl-[acp] + NADPH + H+ (R04566, EC 1.1.1.100). Catalysed by 3-oxoacyl-[acyl-carrier protein] reductase: PSTAA_2030, fabG-1, fabG-2.
(23) (3R)-3-Hydroxytetradecanoyl-[acyl-carrier protein] <=> trans-Tetradec-2-enoyl-[acp]. (3R)-3-Hydroxytetradecanoyl-[acyl-carrier protein] <=> trans-Tetradec-2-enoyl-[acp] + H2O (R04568, EC 4.2.1.59). Catalysed by 3-hydroxyacyl-[acyl-carrier protein] dehydratase / trans-2-decenoyl-[acyl-carrier protein] isomerase: fabA; 3-hydroxyacyl-[acyl-carrier-protein] dehydratase: fabZ.
(24) trans-Tetradec-2-enoyl-[acp] <=> Tetradecanoyl-[acp]. Tetradecanoyl-[acp] + NAD+ <=> trans-Tetradec-2-enoyl-[acp] + NADH + H+ (R04966, EC 1.3.1.9). Catalysed by enoyl-[acyl-carrier protein] reductase I: PSTAA_2289. Alternatively: Tetradecanoyl-[acp] + NADP+ <=> trans-Tetradec-2-enoyl-[acp] + NADPH + H+ (R04967, EC 1.3.1.10). Catalysed by enoyl-[acyl-carrier protein] reductase I: PSTAA_2289.
(25) Tetradecanoyl-[acp] + Malonyl-[acyl-carrier protein] <=> 3-Oxohexadecanoyl-[acp]. Tetradecanoyl-[acp] + Malonyl-[acyl-carrier protein] <=> 3-Oxohexadecanoyl-[acp] + CO2 + Acyl-carrier protein (R04968, EC 2.3.1.179, 2.3.1.41). Catalysed by 3-oxoacyl-[acyl-carrier-protein] synthase I: fabB; 3-oxoacyl-[acyl-carrier-protein] synthase II: fabF.
(26) 3-Oxohexadecanoyl-[acp] <=> (3R)-3-Hydroxypalmitoyl-[acyl-carrier protein]. (3R)-3-Hydroxypalmitoyl-[acyl-carrier protein] + NADP+ <=> 3-Oxohexadecanoyl-[acp] + NADPH + H+ (R04543, EC 1.1.1.100). Catalysed by 3-oxoacyl-[acyl-carrier protein] reductase: PSTAA_2030, fabG-1, fabG-2.
(27) (3R)-3-Hydroxypalmitoyl-[acyl-carrier protein] <=> trans-Hexadec-2-enoyl-[acp]. (3R)-3-Hydroxypalmitoyl-[acyl-carrier protein] <=> trans-Hexadec-2-enoyl-[acp] + H2O (R04544, EC 4.2.1.59). Catalysed by 3-hydroxyacyl-[acyl-carrier protein] dehydratase / trans-2-decenoyl-[acyl-carrier protein] isomerase: fabA; 3-hydroxyacyl-[acyl-carrier-protein] dehydratase: fabZ.
(28) trans-Hexadec-2-enoyl-[acp] <=> Hexadecanoyl-[acp]. Hexadecanoyl-[acp] + NAD+ <=> trans-Hexadec-2-enoyl-[acp] + NADH + H+ (R04969, EC 1.3.1.9). Catalysed by enoyl-[acyl-carrier protein] reductase I: PSTAA_2289. Alternatively: Hexadecanoyl-[acp] + NADP+ <=> trans-Hexadec-2-enoyl-[acp] + NADPH + H+ (R04970, EC 1.3.1.10). Catalysed by enoyl-[acyl-carrier protein] reductase I: PSTAA_2289.

beta-Oxidation (module M00087, complete in this genome)
(1) Palmitoyl-CoA <=> trans-Hexadec-2-enoyl-CoA. Palmitoyl-CoA + FAD <=> trans-Hexadec-2-enoyl-CoA + FADH2 (R01279, EC 1.3.8.7, 1.3.99.-). Catalysed by acyl-CoA dehydrogenase: PSTAA_1724, PSTAA_2226, PSTAA_3649; acyl-CoA dehydrogenase: fadE (PSTAA_1668).
(2) trans-Hexadec-2-enoyl-CoA <=> (S)-3-Hydroxyhexadecanoyl-CoA. (S)-3-Hydroxyhexadecanoyl-CoA <=> trans-Hexadec-2-enoyl-CoA + H2O (R04738, EC 4.2.1.17). Catalysed by enoyl-CoA hydratase: fadB1x (PSTAA_1948); 3-hydroxyacyl-CoA dehydrogenase / enoyl-CoA hydratase / 3-hydroxybutyryl-CoA epimerase / enoyl-CoA isomerase: fadB (PSTAA_1740).
(3) (S)-3-Hydroxyhexadecanoyl-CoA <=> 3-Oxopalmitoyl-CoA. (S)-3-Hydroxyhexadecanoyl-CoA + NAD+ <=> 3-Oxopalmitoyl-CoA + NADH + H+ (R04737, EC 1.1.1.35). Catalysed by 3-hydroxyacyl-CoA dehydrogenase / enoyl-CoA hydratase / 3-hydroxybutyryl-CoA epimerase / enoyl-CoA isomerase: fadB; 3-hydroxyacyl-CoA dehydrogenase: PSTAA_0117.
(4) 3-Oxopalmitoyl-CoA <=> Tetradecanoyl-CoA + Acetyl-CoA. Tetradecanoyl-CoA + Acetyl-CoA <=> CoA + 3-Oxopalmitoyl-CoA (R03991, EC 2.3.1.16). Catalysed by acetyl-CoA acyltransferase: fadA (PSTAA_1741), PSTAA_2610.
(5) Tetradecanoyl-CoA <=> trans-Tetradec-2-enoyl-CoA. Tetradecanoyl-CoA + FAD <=> trans-Tetradec-2-enoyl-CoA + FADH2 (R03990, EC 1.3.8.7, 1.3.99.-). Catalysed by acyl-CoA dehydrogenase: PSTAA_1724, PSTAA_2226, PSTAA_3649; acyl-CoA dehydrogenase: fadE.
(6) trans-Tetradec-2-enoyl-CoA <=> (S)-3-Hydroxytetradecanoyl-CoA. (S)-3-Hydroxytetradecanoyl-CoA <=> trans-Tetradec-2-enoyl-CoA + H2O (R04740, EC 4.2.1.17). Catalysed by enoyl-CoA hydratase: fadB1x; 3-hydroxyacyl-CoA dehydrogenase / enoyl-CoA hydratase / 3-hydroxybutyryl-CoA epimerase / enoyl-CoA isomerase: fadB.
(7) (S)-3-Hydroxytetradecanoyl-CoA <=> 3-Oxotetradecanoyl-CoA. (S)-3-Hydroxytetradecanoyl-CoA + NAD+ <=> 3-Oxotetradecanoyl-CoA + NADH (R04739, EC 1.1.1.35). Catalysed by 3-hydroxyacyl-CoA dehydrogenase / enoyl-CoA hydratase / 3-hydroxybutyryl-CoA epimerase / enoyl-CoA isomerase: fadB; 3-hydroxyacyl-CoA dehydrogenase: PSTAA_0117.
(8) 3-Oxotetradecanoyl-CoA <=> Lauroyl-CoA + Acetyl-CoA. Lauroyl-CoA + Acetyl-CoA <=> CoA + 3-Oxotetradecanoyl-CoA (R03858, EC 2.3.1.16). Catalysed by acetyl-CoA acyltransferase: fadA, PSTAA_2610.
(9) Lauroyl-CoA <=> 2-trans-Dodecenoyl-CoA. Lauroyl-CoA + FAD <=> 2-trans-Dodecenoyl-CoA + FADH2 (R03857, EC 1.3.8.7, 1.3.99.-). Catalysed by acyl-CoA dehydrogenase: PSTAA_1724, PSTAA_2226, PSTAA_3649; acyl-CoA dehydrogenase: fadE.
(10) 2-trans-Dodecenoyl-CoA <=> (S)-3-Hydroxydodecanoyl-CoA. (S)-3-Hydroxydodecanoyl-CoA <=> 2-trans-Dodecenoyl-CoA + H2O (R04170, EC 4.2.1.17). Catalysed by enoyl-CoA hydratase: fadB1x; 3-hydroxyacyl-CoA dehydrogenase / enoyl-CoA hydratase / 3-hydroxybutyryl-CoA epimerase / enoyl-CoA isomerase: fadB.
(11) (S)-3-Hydroxydodecanoyl-CoA <=> 3-Oxododecanoyl-CoA. (S)-3-Hydroxydodecanoyl-CoA + NAD+ <=> 3-Oxododecanoyl-CoA + NADH + H+ (R04741, EC 1.1.1.35). Catalysed by 3-hydroxyacyl-CoA dehydrogenase / enoyl-CoA hydratase / 3-hydroxybutyryl-CoA epimerase / enoyl-CoA isomerase: fadB; 3-hydroxyacyl-CoA dehydrogenase: PSTAA_0117.
(12) 3-Oxododecanoyl-CoA <=> Decanoyl-CoA + Acetyl-CoA. Decanoyl-CoA + Acetyl-CoA <=> CoA + 3-Oxododecanoyl-CoA (R04742, EC 2.3.1.16). Catalysed by acetyl-CoA acyltransferase: fadA, PSTAA_2610.
(13) Decanoyl-CoA <=> trans-Dec-2-enoyl-CoA. Decanoyl-CoA + FAD <=> trans-Dec-2-enoyl-CoA + FADH2 (R04754, EC 1.3.8.7, 1.3.99.-). Catalysed by acyl-CoA dehydrogenase: PSTAA_1724, PSTAA_2226, PSTAA_3649; acyl-CoA dehydrogenase: fadE.
(14) trans-Dec-2-enoyl-CoA <=> (S)-Hydroxydecanoyl-CoA. (S)-Hydroxydecanoyl-CoA <=> trans-Dec-2-enoyl-CoA + H2O (R04744, EC 4.2.1.17). Catalysed by enoyl-CoA hydratase: fadB1x; 3-hydroxyacyl-CoA dehydrogenase / enoyl-CoA hydratase / 3-hydroxybutyryl-CoA epimerase / enoyl-CoA isomerase: fadB.
(15) (S)-Hydroxydecanoyl-CoA <=> 3-Oxodecanoyl-CoA. (S)-Hydroxydecanoyl-CoA + NAD+ <=> 3-Oxodecanoyl-CoA + NADH + H+ (R04743, EC 1.1.1.35). Catalysed by 3-hydroxyacyl-CoA dehydrogenase: PSTAA_0117.
(16) 3-Oxodecanoyl-CoA <=> Octanoyl-CoA + Acetyl-CoA. Octanoyl-CoA + Acetyl-CoA <=> CoA + 3-Oxodecanoyl-CoA (R03778, EC 2.3.1.16). Catalysed by acetyl-CoA acyltransferase: fadA, PSTAA_2610.
(17) Octanoyl-CoA <=> trans-Oct-2-enoyl-CoA. Octanoyl-CoA + FAD <=> trans-Oct-2-enoyl-CoA + FADH2 (R03777, EC 1.3.8.7, 1.3.99.-). Catalysed by acyl-CoA dehydrogenase: PSTAA_1724, PSTAA_2226, PSTAA_3649; acyl-CoA dehydrogenase: fadE.
(18) trans-Oct-2-enoyl-CoA <=> (S)-3-Hydroxyoctanoyl-CoA. (S)-3-Hydroxyoctanoyl-CoA <=> trans-Oct-2-enoyl-CoA + H2O (R04746, EC 4.2.1.17). Catalysed by enoyl-CoA hydratase: fadB1x; 3-hydroxyacyl-CoA dehydrogenase / enoyl-CoA hydratase / 3-hydroxybutyryl-CoA epimerase / enoyl-CoA isomerase: fadB.
(19) (S)-3-Hydroxyoctanoyl-CoA <=> 3-Oxooctanoyl-CoA. (S)-3-Hydroxyoctanoyl-CoA + NAD+ <=> 3-Oxooctanoyl-CoA + NADH + H+ (R04745, EC 1.1.1.35). Catalysed by 3-hydroxyacyl-CoA dehydrogenase / enoyl-CoA hydratase / 3-hydroxybutyryl-CoA epimerase / enoyl-CoA isomerase: fadB; 3-hydroxyacyl-CoA dehydrogenase: PSTAA_0117.
(20) 3-Oxooctanoyl-CoA <=> Hexanoyl-CoA + Acetyl-CoA. Hexanoyl-CoA + Acetyl-CoA <=> CoA + 3-Oxooctanoyl-CoA (R04747, EC 2.3.1.16). Catalysed by acetyl-CoA acyltransferase: fadA, PSTAA_2610.
(21) Hexanoyl-CoA <=> trans-Hex-2-enoyl-CoA. Hexanoyl-CoA + FAD <=> trans-Hex-2-enoyl-CoA + FADH2 (R04751, EC 1.3.8.1, 1.3.8.7, 1.3.99.-). Catalysed by butyryl-CoA dehydrogenase: PSTAA_1941; acyl-CoA dehydrogenase: PSTAA_1724, PSTAA_2226, PSTAA_3649; acyl-CoA dehydrogenase: fadE.
(22) trans-Hex-2-enoyl-CoA <=> (S)-Hydroxyhexanoyl-CoA. (S)-Hydroxyhexanoyl-CoA <=> trans-Hex-2-enoyl-CoA + H2O (R04749, EC 4.2.1.17). Catalysed by enoyl-CoA hydratase: fadB1x; 3-hydroxyacyl-CoA dehydrogenase / enoyl-CoA hydratase / 3-hydroxybutyryl-CoA epimerase / enoyl-CoA isomerase: fadB.
(23) (S)-Hydroxyhexanoyl-CoA <=> 3-Oxohexanoyl-CoA. (S)-Hydroxyhexanoyl-CoA + NAD+ <=> 3-Oxohexanoyl-CoA + NADH + H+ (R04748, EC 1.1.1.35). Catalysed by 3-hydroxyacyl-CoA dehydrogenase / enoyl-CoA hydratase / 3-hydroxybutyryl-CoA epimerase / enoyl-CoA isomerase: fadB; 3-hydroxyacyl-CoA dehydrogenase: PSTAA_0117.
(24) 3-Oxohexanoyl-CoA <=> Butanoyl-CoA + Acetyl-CoA. Acetyl-CoA + Butanoyl-CoA <=> CoA + 3-Oxohexanoyl-CoA (R01177, EC 2.3.1.16, 2.3.1.9). Catalysed by acetyl-CoA C-acetyltransferase: fadAx (PSTAA_1940), PSTAA_3377; acetyl-CoA acyltransferase: fadA, PSTAA_2610.
(25) Butanoyl-CoA <=> Crotonoyl-CoA. Butanoyl-CoA + FAD <=> FADH2 + Crotonoyl-CoA (R01175, EC 1.3.8.1, 1.3.8.7, 1.3.99.-). Catalysed by butyryl-CoA dehydrogenase: PSTAA_1941; acyl-CoA dehydrogenase: PSTAA_1724, PSTAA_2226, PSTAA_3649; acyl-CoA dehydrogenase: fadE.
(26) Crotonoyl-CoA <=> (S)-3-Hydroxybutanoyl-CoA. (S)-3-Hydroxybutanoyl-CoA <=> Crotonoyl-CoA + H2O (R03026, EC 4.2.1.17). Catalysed by enoyl-CoA hydratase: fadB1x; 3-hydroxyacyl-CoA dehydrogenase / enoyl-CoA hydratase / 3-hydroxybutyryl-CoA epimerase / enoyl-CoA isomerase: fadB.
(27) (S)-3-Hydroxybutanoyl-CoA <=> Acetoacetyl-CoA. (S)-3-Hydroxybutanoyl-CoA + NAD+ <=> Acetoacetyl-CoA + NADH + H+ (R01975, EC 1.1.1.35). Catalysed by 3-hydroxyacyl-CoA dehydrogenase / enoyl-CoA hydratase / 3-hydroxybutyryl-CoA epimerase / enoyl-CoA isomerase: fadB; 3-hydroxyacyl-CoA dehydrogenase: PSTAA_0117.
(28) Acetoacetyl-CoA <=> Acetyl-CoA. 2 Acetyl-CoA <=> CoA + Acetoacetyl-CoA (R00238, EC 2.3.1.16, 2.3.1.9). Catalysed by acetyl-CoA C-acetyltransferase: fadAx, PSTAA_3377; acetyl-CoA acyltransferase: fadA, PSTAA_2610.

Citrate cycle (TCA cycle, Krebs cycle) (module M00009, complete in this genome)
(1) Acetyl-CoA + Oxaloacetate <=> Citrate. Citrate + CoA <=> Acetyl-CoA + H2O + Oxaloacetate (R00351, EC 2.3.3.1, 2.3.3.5). Catalysed by citrate synthase: gltA (PSTAA_1896); 2-methylcitrate synthase: prpC (PSTAA_2066).
(2) Citrate <=> Isocitrate. Citrate <=> cis-Aconitate + H2O (R01325, EC 4.2.1.3). Catalysed by aconitate hydratase: acnA (PSTAA_1874); aconitate hydratase 2 / 2-methylisocitrate dehydratase: acnB (PSTAA_2077). Then: Isocitrate <=> cis-Aconitate + H2O (R01900, EC 4.2.1.3). Catalysed by aconitate hydratase: acnA; aconitate hydratase 2 / 2-methylisocitrate dehydratase: acnB. Alternatively: Citrate <=> Isocitrate (R01324, EC 4.2.1.3). Catalysed by aconitate hydratase: acnA; aconitate hydratase 2 / 2-methylisocitrate dehydratase: acnB.
(3) Isocitrate <=> 2-Oxoglutarate. Isocitrate + NADP+ <=> Oxalosuccinate + NADPH + H+ (R01899, EC 1.1.1.42). Catalysed by isocitrate dehydrogenase: icd (PSTAA_2329), idh (PSTAA_2330). Then: Oxalosuccinate <=> 2-Oxoglutarate + CO2 (R00268, EC 1.1.1.42). Catalysed by isocitrate dehydrogenase: icd, idh. Alternatively: Isocitrate + NADP+ <=> 2-Oxoglutarate + CO2 + NADPH + H+ (R00267, EC 1.1.1.42). Catalysed by isocitrate dehydrogenase: icd, idh.
(4) 2-Oxoglutarate + Enzyme N6-(lipoyl)lysine => [Dihydrolipoyllysine-residue succinyltransferase] S-succinyldihydrolipoyllysine. 2-Oxoglutarate + Thiamin diphosphate <=> 3-Carboxy-1-hydroxypropyl-ThPP + CO2 (R00621, EC 1.2.4.2). Catalysed by 2-oxoglutarate dehydrogenase E1 component: sucA (PSTAA_1901). Then: 3-Carboxy-1-hydroxypropyl-ThPP + Enzyme N6-(lipoyl)lysine <=> [Dihydrolipoyllysine-residue succinyltransferase] S-succinyldihydrolipoyllysine + Thiamin diphosphate (R03316, EC 1.2.4.2). Catalysed by 2-oxoglutarate dehydrogenase E1 component: sucA. Alternatively: 2-Oxoglutarate + Enzyme N6-(lipoyl)lysine <=> [Dihydrolipoyllysine-residue succinyltransferase] S-succinyldihydrolipoyllysine + CO2 (R01700, EC 1.2.4.2). Catalysed by 2-oxoglutarate dehydrogenase E1 component: sucA.
(5) [Dihydrolipoyllysine-residue succinyltransferase] S-succinyldihydrolipoyllysine => Succinyl-CoA + Enzyme N6-(dihydrolipoyl)lysine. Succinyl-CoA + Enzyme N6-(dihydrolipoyl)lysine <=> CoA + [Dihydrolipoyllysine-residue succinyltransferase] S-succinyldihydrolipoyllysine (R02570, EC 2.3.1.61). Catalysed by 2-oxoglutarate dehydrogenase E2 component (dihydrolipoamide succinyltransferase): sucB (PSTAA_1902).
(6) Enzyme N6-(dihydrolipoyl)lysine <=> Enzyme N6-(lipoyl)lysine. Enzyme N6-(dihydrolipoyl)lysine + NAD+ <=> Enzyme N6-(lipoyl)lysine + NADH + H+ (R07618, EC 1.8.1.4). Catalysed by dihydrolipoyl dehydrogenase: lpdG (PSTAA_1903).
(7) Succinyl-CoA <=> Succinate. ATP + Succinate + CoA <=> ADP + Orthophosphate + Succinyl-CoA (R00405, EC 6.2.1.5). Catalysed by succinyl-CoA synthetase alpha subunit: sucD (PSTAA_1905); succinyl-CoA synthetase beta subunit: sucC (PSTAA_1904). Alternatively: Succinyl-CoA + Acetate <=> Acetyl-CoA + Succinate (R10343, EC 2.8.3.18). Catalysed by succinyl-CoA:acetate CoA-transferase: PSTAA_2920.
(8) Succinate <=> Fumarate. Quinone + Succinate <=> Hydroquinone + Fumarate (R02164, EC 1.3.5.1). Catalysed by succinate dehydrogenase flavoprotein subunit: sdhA (PSTAA_1899); succinate dehydrogenase iron-sulfur subunit: sdhB (PSTAA_1900); succinate dehydrogenase cytochrome b subunit: sdhC (PSTAA_1897); succinate dehydrogenase membrane anchor subunit: sdhD (PSTAA_1898).
(9) Fumarate <=> (S)-Malate. (S)-Malate <=> Fumarate + H2O (R01082, EC 4.2.1.2). Catalysed by fumarate hydratase, class I: PSTAA_1108; fumarate hydratase, class II: fumC-2 (PSTAA_1711).
(10) (S)-Malate <=> Oxaloacetate. (S)-Malate + Quinone <=> Oxaloacetate + Hydroquinone (R00361, EC 1.1.5.4). Catalysed by malate dehydrogenase (quinone): mqoB (PSTAA_1064).

Tetrahydrofolate biosynthesis, GTP => THF (module M00126, complete in this genome)
(1) GTP <=> Formamidopyrimidine nucleoside triphosphate. GTP + H2O <=> Formamidopyrimidine nucleoside triphosphate (R00428, EC 3.5.4.16). Catalysed by GTP cyclohydrolase IA: folE-1 (PSTAA_2003), folE (PSTAA_2359).
(2) Formamidopyrimidine nucleoside triphosphate <=> 2,5-Diaminopyrimidine nucleoside triphosphate. Formamidopyrimidine nucleoside triphosphate + H2O <=> 2,5-Diaminopyrimidine nucleoside triphosphate + Formate (R05046, EC 3.5.4.16). Catalysed by GTP cyclohydrolase IA: folE-1, folE.
(3) 2,5-Diaminopyrimidine nucleoside triphosphate <=> 2,5-Diamino-6-(5'-triphosphoryl-3',4'-trihydroxy-2'-oxopentyl)-amino-4-oxopyrimidine (R05048, EC 3.5.4.16). Catalysed by GTP cyclohydrolase IA: folE-1, folE.
(4) 2,5-Diamino-6-(5'-triphosphoryl-3',4'-trihydroxy-2'-oxopentyl)-amino-4-oxopyrimidine <=> 7,8-Dihydroneopterin 3'-triphosphate. 7,8-Dihydroneopterin 3'-triphosphate + H2O <=> 2,5-Diamino-6-(5'-triphosphoryl-3',4'-trihydroxy-2'-oxopentyl)-amino-4-oxopyrimidine (R04639, EC 3.5.4.16). Catalysed by GTP cyclohydrolase IA: folE-1, folE.
(5) 7,8-Dihydroneopterin 3'-triphosphate <=> Dihydroneopterin phosphate. Reaction R04638. No gene is listed for this step.
(6) Dihydroneopterin phosphate <=> 7,8-Dihydroneopterin. Reaction R04621. No gene is listed for this step.
- Alternative to steps 5-6: 7,8-Dihydroneopterin 3'-triphosphate <=> 7,8-Dihydroneopterin. 7,8-Dihydroneopterin 3'-triphosphate + 3 H2O <=> 7,8-Dihydroneopterin + 3 Orthophosphate (R04620, EC 3.1.3.1). Catalysed by alkaline phosphatase D: PSTAA_3776.
(7) 7,8-Dihydroneopterin <=> 6-(Hydroxymethyl)-7,8-dihydropterin. 7,8-Dihydroneopterin <=> Glycolaldehyde + 6-(Hydroxymethyl)-7,8-dihydropterin (R03504, EC 4.1.2.25). Catalysed by 7,8-dihydroneopterin aldolase/epimerase/oxygenase: folB-1 (PSTAA_0655).
(8) 6-(Hydroxymethyl)-7,8-dihydropterin <=> 6-Hydroxymethyl-7,8-dihydropterin diphosphate. ATP + 6-(Hydroxymethyl)-7,8-dihydropterin <=> AMP + 6-Hydroxymethyl-7,8-dihydropterin diphosphate (R03503, EC 2.7.6.3). Catalysed by 2-amino-4-hydroxy-6-hydroxymethyldihydropteridine diphosphokinase: folK-1 (PSTAA_0656), folK (PSTAA_3458).
(9) From the product of step 7: 6-(Hydroxymethyl)-7,8-dihydropterin <=> Dihydropteroate. 6-(Hydroxymethyl)-7,8-dihydropterin + 4-Aminobenzoate <=> Dihydropteroate + H2O (R03066, EC 2.5.1.15). Catalysed by dihydropteroate synthase: folP (PSTAA_3481).
(10) From the product of step 8: 6-Hydroxymethyl-7,8-dihydropterin diphosphate <=> Dihydropteroate. 6-Hydroxymethyl-7,8-dihydropterin diphosphate + 4-Aminobenzoate <=> Diphosphate + Dihydropteroate (R03067, EC 2.5.1.15). Catalysed by dihydropteroate synthase: folP.
(11) Dihydropteroate <=> Dihydrofolate. ATP + Dihydropteroate + L-Glutamate <=> ADP + Orthophosphate + Dihydrofolate (R02237, EC 6.3.2.12, 6.3.2.17). Catalysed by dihydrofolate synthase / folylpolyglutamate synthase: folC (PSTAA_1799).
(12) Dihydrofolate <=> Tetrahydrofolate. Tetrahydrofolate + NAD+ <=> Dihydrofolate + NADH + H+ (R00936, EC 1.5.1.3). Catalysed by dihydrofolate reductase: folA (PSTAA_4168); dihydromonapterin reductase / dihydrofolate reductase: PSTAA_1097. Alternatively: Tetrahydrofolate + NADP+ <=> Dihydrofolate + NADPH + H+ (R00939, EC 1.5.1.3). Catalysed by dihydrofolate reductase: folA; dihydromonapterin reductase / dihydrofolate reductase: PSTAA_1097.

De novo purine biosynthesis, PRPP + glutamine => IMP (module M00048, complete in this genome)
(1) 5-Phospho-alpha-D-ribose 1-diphosphate + L-Glutamine <=> 5-Phosphoribosylamine. 5-Phosphoribosylamine + Diphosphate + L-Glutamate <=> L-Glutamine + 5-Phospho-alpha-D-ribose 1-diphosphate + H2O (R01072, EC 2.4.2.14). Catalysed by amidophosphoribosyltransferase: purF (PSTAA_1802).
(2) 5-Phosphoribosylamine <=> 5'-Phosphoribosylglycinamide. ATP + 5-Phosphoribosylamine + Glycine <=> ADP + Orthophosphate + 5'-Phosphoribosylglycinamide (R04144, EC 6.3.4.13). Catalysed by phosphoribosylamine---glycine ligase: purD (PSTAA_3443).
(3) 5'-Phosphoribosylglycinamide <=> 5'-Phosphoribosyl-N-formylglycinamide. 10-Formyltetrahydrofolate + 5'-Phosphoribosylglycinamide <=> Tetrahydrofolate + 5'-Phosphoribosyl-N-formylglycinamide (R04325, EC 2.1.2.2). Catalysed by phosphoribosylglycinamide formyltransferase 1: purN (PSTAA_2969). Alternatively: Formate + ATP + 5'-Phosphoribosylglycinamide <=> ADP + Orthophosphate + 5'-Phosphoribosyl-N-formylglycinamide (R06974, EC 6.3.1.21). Catalysed by phosphoribosylglycinamide formyltransferase 2: purT (PSTAA_1149).
(4) 5'-Phosphoribosyl-N-formylglycinamide <=> 2-(Formamido)-N1-(5'-phosphoribosyl)acetamidine. ATP + 5'-Phosphoribosyl-N-formylglycinamide + L-Glutamine + H2O <=> ADP + Orthophosphate + 2-(Formamido)-N1-(5'-phosphoribosyl)acetamidine + L-Glutamate (R04463, EC 6.3.5.3). Catalysed by phosphoribosylformylglycinamidine synthase: purL (PSTAA_1142).
(5) 2-(Formamido)-N1-(5'-phosphoribosyl)acetamidine <=> Aminoimidazole ribotide. ATP + 2-(Formamido)-N1-(5'-phosphoribosyl)acetamidine <=> ADP + Orthophosphate + Aminoimidazole ribotide (R04208, EC 6.3.3.1). Catalysed by phosphoribosylformylglycinamidine cyclo-ligase: PSTAA_2968.
(6) Aminoimidazole ribotide <=> 5-Carboxyamino-1-(5-phospho-D-ribosyl)imidazole. ATP + Aminoimidazole ribotide + HCO3- <=> ADP + Orthophosphate + 5-Carboxyamino-1-(5-phospho-D-ribosyl)imidazole (R07404, EC 6.3.4.18). Catalysed by 5-(carboxyamino)imidazole ribonucleotide synthase: purK (PSTAA_0265).
(7) 5-Carboxyamino-1-(5-phospho-D-ribosyl)imidazole <=> 1-(5-Phospho-D-ribosyl)-5-amino-4-imidazolecarboxylate (R07405, EC 5.4.99.18). Catalysed by 5-(carboxyamino)imidazole ribonucleotide mutase: purE (PSTAA_0264).
(8) 1-(5-Phospho-D-ribosyl)-5-amino-4-imidazolecarboxylate <=> 1-(5'-Phosphoribosyl)-5-amino-4-(N-succinocarboxamide)-imidazole. ATP + 1-(5-Phospho-D-ribosyl)-5-amino-4-imidazolecarboxylate + L-Aspartate <=> ADP + Orthophosphate + 1-(5'-Phosphoribosyl)-5-amino-4-(N-succinocarboxamide)-imidazole (R04591, EC 6.3.2.6). Catalysed by phosphoribosylaminoimidazole-succinocarboxamide synthase: PSTAA_2910.
(9) 1-(5'-Phosphoribosyl)-5-amino-4-(N-succinocarboxamide)-imidazole <=> 1-(5'-Phosphoribosyl)-5-amino-4-imidazolecarboxamide. 1-(5'-Phosphoribosyl)-5-amino-4-(N-succinocarboxamide)-imidazole <=> Fumarate + 1-(5'-Phosphoribosyl)-5-amino-4-imidazolecarboxamide (R04559, EC 4.3.2.2). Catalysed by adenylosuccinate lyase: purB (PSTAA_2334).
(10) 1-(5'-Phosphoribosyl)-5-amino-4-imidazolecarboxamide <=> 1-(5'-Phosphoribosyl)-5-formamido-4-imidazolecarboxamide. 10-Formyltetrahydrofolate + 1-(5'-Phosphoribosyl)-5-amino-4-imidazolecarboxamide <=> Tetrahydrofolate + 1-(5'-Phosphoribosyl)-5-formamido-4-imidazolecarboxamide (R04560, EC 2.1.2.3). Catalysed by phosphoribosylaminoimidazolecarboxamide formyltransferase / IMP cyclohydrolase: purH (PSTAA_3442).
(11) 1-(5'-Phosphoribosyl)-5-formamido-4-imidazolecarboxamide <=> IMP. IMP + H2O <=> 1-(5'-Phosphoribosyl)-5-formamido-4-imidazolecarboxamide (R01127, EC 3.5.4.10). Catalysed by phosphoribosylaminoimidazolecarboxamide formyltransferase / IMP cyclohydrolase: purH.
